# De Novo Triacylglycerol Biosynthesis TG(i-15:0/16:1(9Z)/18:3(9Z,12Z,15Z)) (SMP0085626, PW086645)

Organism: Caenorhabditis elegans
Category: Metabolite Pathway / Metabolic

## Description
A triglyceride (TG, triacylglycerol, TAG, or triacylglyceride) is an ester derived from glycerol and three fatty acids. Triglycerides are the main constituents of body fat in humans and other animals, as well as vegetable fat (Wikipedia). De novo biosynthesis of triglycerides is also known as the phosphatidic acid pathway. All membrane-localized enzymes are coloured dark green in the image. First, dihydroxyacetone phosphate (or glycerone phosphate) from glycolysis is used by the cytoplasmic enzyme glycerol-3-phosphate dehydrogenase [NAD(+)] to synthesize sn-glycerol 3-phosphate. Second, the mitochondrial outer membrane enzyme glycerol-3-phosphate acyltransferase esterifies an acyl-group to the sn-1 position of sn-glycerol 3-phosphate to form 1-acyl-sn-glycerol 3-phosphate (lysophosphatidic acid or LPA). The next three steps are localized to the endoplasmic reticulum membrane. The enzyme 1-acyl-sn-glycerol-3-phosphate acyltransferase converts LPA into phosphatidic acid (1,2-diacyl-sn-glycerol 3-phosphate) by esterifying an acyl-group to the sn-2 position of the glycerol backbone. Next, phosphatidate phosphatase catalyzes the conversion of phosphatidic acid into diacylglycerol. Last, the enzyme diacylglycerol O-acyltransferase synthesizes triacylglycerol from diacylglycerol and a fatty acyl-CoA.

## Reactions and transport
1. NADH + Dihydroxyacetone phosphate + Hydrogen Ion => NAD + Glycerol 3-phosphate; enzyme: Glycerol-3-phosphate dehydrogenase [NAD(+)], cytoplasmic (gpdh-2)
2. Isopentadecanoyl-CoA + Glycerol 3-phosphate => Coenzyme A + LPA(i-15:0/0:0); enzyme: Probable glycerol-3-phosphate acyltransferase, mitochondrial (acl-6)
3. Transport: LPA(i-15:0/0:0) [Mitochondrial Outer Membrane] => LPA(i-15:0/0:0) [Endoplasmic Reticulum Membrane]
4. LPA(i-15:0/0:0) + Palmitoleyl-CoA => Coenzyme A + PA(i-15:0/16:1(9Z)); enzyme: Putative 1-acyl-sn-glycerol-3-phosphate acyltransferase acl-1 (acl-1)
5. Water + PA(i-15:0/16:1(9Z)) => Phosphate + DG(i-15:0/16:1(9Z)/0:0); enzyme: LiPIN (Mammalian lipodystrophy associated) homolog (lpin-1)
6. alpha-Linolenoyl-CoA + DG(i-15:0/16:1(9Z)/0:0) => Coenzyme A + TG(i-15:0/16:1(9Z)/18:3(9Z,12Z,15Z)); enzyme: O-acyltransferase (mboa-2)

## Linked pathways
Glycolysis via Dihydroxyacetone phosphate

## Proteins
Probable glycerol-3-phosphate dehydrogenase 2 (gpdh-2, P34517); O-acyltransferase (mboa-2, Q9NCE1); LiPIN (Mammalian lipodystrophy associated) homolog (lpin-1, Q9XXT5); Putative 1-acyl-sn-glycerol-3-phosphate acyltransferase acl-1 (acl-1, Q93841); Probable glycerol-3-phosphate acyltransferase, mitochondrial (acl-6, Q22949)

## Metabolites
Coenzyme A; DG(i-15:0/16:1(9Z)/0:0); Dihydroxyacetone phosphate; Glycerol 3-phosphate; Hydrogen Ion; Isopentadecanoyl-CoA; LPA(i-15:0/0:0); NAD; NADH; PA(i-15:0/16:1(9Z)); Palmitoleyl-CoA; Phosphate; TG(i-15:0/16:1(9Z)/18:3(9Z,12Z,15Z)); Water; alpha-Linolenoyl-CoA

## References
PMID 8944226, PMID 28978773, PMID 26121959, PMID 7906398, PMID 9851916, PMID 11171173